One subsystem of blankName (saracardoso/Metabolic_Models), a genome-scale metabolic model of Homo sapiens: 75 reactions and 53 genes.

- H+ + linolenoyl-CoA + NADPH + O2 -> (6Z,9Z,12Z,15Z)-octadecatetraenoyl-CoA + 2 H2O + NADP+ in the cytosol. MAR02472 (EC 1.14.19.-), encoded by FADS2 or FADS1 or FADS3.
- (6Z,9Z,12Z,15Z)-octadecatetraenoyl-CoA + H+ + malonyl-CoA -> 3-keto-eicosa-8,11,14,17-all-cis-tetraenoyl-CoA + CO2 + CoA in the cytosol. MAR02475 (EC 2.3.1.199), encoded by ELOVL5 or ELOVL1 or ELOVL4 or ELOVL3 or ELOVL7 or ELOVL6 or ELOVL2. PMID 10970790, 10970790.
- 3-keto-eicosa-8,11,14,17-all-cis-tetraenoyl-CoA + H+ + NADPH -> 3(S)-hydroxy-all-cis-8,11,14,17-eicosatetraenoyl-CoA + NADP+ in the cytosol. MAR02478 (EC 1.1.1.330), encoded by HSD17B12. PMID 10970790, 10970790.
- 3(S)-hydroxy-all-cis-8,11,14,17-eicosatetraenoyl-CoA -> eicosa-(2E,8Z,11Z,14Z,17Z)-pentaenoyl-CoA + H2O in the cytosol. MAR02480 (EC 4.2.1.134), encoded by HACD3 or HIGD2A or HACD1 or HACD4 or HACD2. PMID 10970790, 10970790.
- eicosa-(2E,8Z,11Z,14Z,17Z)-pentaenoyl-CoA + H+ + NADPH -> (8Z,11Z,14Z,17Z)-eicosatetraenoyl-CoA + NADP+ in the cytosol. MAR02482 (EC 1.3.1.93), encoded by TECR or TECRL. PMID 10970790, 10970790.
- (8Z,11Z,14Z,17Z)-eicosatetraenoyl-CoA + H+ + NADPH + O2 -> (5Z,8Z,11Z,14Z,17Z)-eicosapentaenoyl-CoA + 2 H2O + NADP+ in the cytosol. MAR02484 (EC 1.14.19.-), encoded by FADS2 or FADS1 or FADS3.
- (5Z,8Z,11Z,14Z,17Z)-eicosapentaenoyl-CoA + H+ + malonyl-CoA -> 3-oxo-docosa-7,10,13,16,19-all-cis-pentaenoyl-CoA + CO2 + CoA in the cytosol. MAR02486 (EC 2.3.1.199), encoded by ELOVL5 or ELOVL1 or ELOVL4 or ELOVL3 or ELOVL7 or ELOVL6 or ELOVL2. PMID 10970790, 10970790.
- 3-oxo-docosa-7,10,13,16,19-all-cis-pentaenoyl-CoA + H+ + NADPH -> 3(S)-hydroxy-docosa-7,10,13,16,19-all-cis-pentaenoyl-CoA + NADP+ in the cytosol. MAR02489 (EC 1.1.1.330), encoded by HSD17B12. PMID 10970790, 10970790.
- 3(S)-hydroxy-docosa-7,10,13,16,19-all-cis-pentaenoyl-CoA -> 2-trans-7,10,13,16,19-all-cis-docosahexaenoyl-CoA + H2O in the cytosol. MAR02491 (EC 4.2.1.134), encoded by HACD3 or HIGD2A or HACD1 or HACD4 or HACD2. PMID 10970790, 10970790.
- 2-trans-7,10,13,16,19-all-cis-docosahexaenoyl-CoA + H+ + NADPH -> (7Z,10Z,13Z,16Z,19Z)-docosapentaenoyl-CoA + NADP+ in the cytosol. MAR02493 (EC 1.3.1.93), encoded by TECR or TECRL. PMID 10970790, 10970790.
- (7Z,10Z,13Z,16Z,19Z)-docosapentaenoyl-CoA + H+ + NADPH + O2 -> (4Z,7Z,10Z,13Z,16Z,19Z)-docosahexaenoyl-CoA + 2 H2O + NADP+ in the cytosol. MAR02495, no gene assigned. Closed in the default model.
- (7Z,10Z,13Z,16Z,19Z)-docosapentaenoyl-CoA + H+ + malonyl-CoA -> 3-oxo-tetracosa-9,12,15,18,21-all-cis-pentaenoyl-CoA + CO2 + CoA in the cytosol. MAR02497 (EC 2.3.1.199), encoded by ELOVL5 or ELOVL1 or ELOVL4 or ELOVL3 or ELOVL7 or ELOVL6 or ELOVL2. PMID 10970790, 10970790.
- 3-oxo-tetracosa-9,12,15,18,21-all-cis-pentaenoyl-CoA + H+ + NADPH -> 3(S)-hydroxy-tetracosa-9,12,15,18,21-all-cis-pentaenoyl-CoA + NADP+ in the cytosol. MAR02499 (EC 1.1.1.330), encoded by HSD17B12. PMID 10970790, 10970790.
- 3(S)-hydroxy-tetracosa-9,12,15,18,21-all-cis-pentaenoyl-CoA -> 2-trans-9,12,15,18,21-all-cis-tetracosahexaenoyl-CoA + H2O in the cytosol. MAR02501 (EC 4.2.1.134), encoded by HACD3 or HIGD2A or HACD1 or HACD4 or HACD2. PMID 10970790, 10970790.
- 2-trans-9,12,15,18,21-all-cis-tetracosahexaenoyl-CoA + H+ + NADPH -> (9Z,12Z,15Z,18Z,21Z)-tetracosapentaenoyl-CoA + NADP+ in the cytosol. MAR02503 (EC 1.3.1.93), encoded by TECR or TECRL. PMID 10970790, 10970790.
- (9Z,12Z,15Z,18Z,21Z)-tetracosapentaenoyl-CoA + H+ + NADH + O2 -> (6Z,9Z,12Z,15Z,18Z,21Z)-tetracosahexaenoyl-CoA + 2 H2O + NAD+ in the cytosol. MAR02505 (EC 1.14.19.3), encoded by FADS2 or FADS1 or FADS3.
- (8Z,11Z,14Z,17Z)-eicosatetraenoyl-CoA + H+ + malonyl-CoA -> 3-oxo-docosa-10,13,16,19-all-cis-tetraenoyl-CoA + CO2 + CoA in the cytosol. MAR02515 (EC 2.3.1.199), encoded by ELOVL5 or ELOVL1 or ELOVL4 or ELOVL3 or ELOVL7 or ELOVL6 or ELOVL2. PMID 10970790, 10970790.
- 3-oxo-docosa-10,13,16,19-all-cis-tetraenoyl-CoA + H+ + NADPH -> 3(S)-hydroxy-docosa-10,13,16,19-all-cis-tetraenoyl-CoA + NADP+ in the cytosol. MAR02516 (EC 1.1.1.330), encoded by HSD17B12. PMID 10970790, 10970790.
- 3(S)-hydroxy-docosa-10,13,16,19-all-cis-tetraenoyl-CoA -> H2O + trans,cis,cis,cis,cis-2,10,13,16,19-docosapentaenoyl-CoA in the cytosol. MAR02518 (EC 4.2.1.134), encoded by HACD3 or HIGD2A or HACD1 or HACD4 or HACD2. PMID 10970790, 10970790.
- H+ + NADPH + trans,cis,cis,cis,cis-2,10,13,16,19-docosapentaenoyl-CoA -> 10,13,16,19-docosatetraenoyl-CoA + NADP+ in the cytosol. MAR02520 (EC 1.3.1.93), encoded by TECR or TECRL. PMID 10970790, 10970790.
- 10,13,16,19-docosatetraenoyl-CoA + H+ + malonyl-CoA -> 3-oxo-tetracosa-12,15,18,21-all-cis-tetraenoyl-CoA + CO2 + CoA in the cytosol. MAR02522 (EC 2.3.1.199), encoded by ELOVL5 or ELOVL1 or ELOVL4 or ELOVL3 or ELOVL7 or ELOVL6 or ELOVL2. PMID 10970790, 10970790.
- 3-oxo-tetracosa-12,15,18,21-all-cis-tetraenoyl-CoA + H+ + NADPH -> 3(S)-hydroxy-tetracosa-12,15,18,21-all-cis-tetraenoyl-CoA + NADP+ in the cytosol. MAR02524 (EC 1.1.1.330), encoded by HSD17B12. PMID 10970790, 10970790.
- 3(S)-hydroxy-tetracosa-12,15,18,21-all-cis-tetraenoyl-CoA -> H2O + trans,cis,cis,cis,cis-2,12,15,18,21-tetracosapentaenoyl-CoA in the cytosol. MAR02526 (EC 4.2.1.134), encoded by HACD3 or HIGD2A or HACD1 or HACD4 or HACD2. PMID 10970790, 10970790.
- H+ + NADPH + trans,cis,cis,cis,cis-2,12,15,18,21-tetracosapentaenoyl-CoA -> 12,15,18,21-tetracosatetraenoyl-CoA + NADP+ in the cytosol. MAR02528 (EC 1.3.1.93), encoded by TECR or TECRL. PMID 10970790, 10970790.
- (6Z,9Z,12Z,15Z,18Z,21Z)-tetracosahexaenoyl-CoA + O2 -> delta2-THA-CoA + H2O2 in the peroxisome. MAR02510 (EC 1.3.3.6), encoded by ACOX3 or ACOX1. PMID 11734209, 11734209.
- delta2-THA-CoA + H2O -> 3-hydroxy-THA-CoA in the peroxisome. MAR02511 (EC 4.2.1.17), encoded by HADHA and EHHADH and ECI1 and ECI2. PMID 11734209, 11734209.
- 3-hydroxy-THA-CoA + NAD+ -> 3-keto-THA-CoA + H+ + NADH in the peroxisome. MAR02512 (EC 1.1.1.35, 1.1.1.211), encoded by ACAA1 and EHHADH and HSD17B4. PMID 11734209, 11734209.
- 3-keto-THA-CoA + CoA -> (4Z,7Z,10Z,13Z,16Z,19Z)-docosahexaenoyl-CoA + acetyl-CoA in the peroxisome. MAR02513 (EC 2.3.1.16), encoded by ACAA1 and MYO5B. PMID 11734209, 11734209.
- H+ + linolenoyl-CoA + malonyl-CoA -> 3-oxoeicosa-cis,cis,cis-11,14,17-trienoyl-CoA + CO2 + CoA in the cytosol. MAR02530 (EC 2.3.1.199), encoded by ELOVL5 or ELOVL1 or ELOVL4 or ELOVL3 or ELOVL7 or ELOVL6 or ELOVL2. PMID 10970790, 10970790.
- 3-oxoeicosa-cis,cis,cis-11,14,17-trienoyl-CoA + H+ + NADPH -> (3S)-hydroxy-eicosa-cis,cis,cis-11,14,17-trienoyl-CoA + NADP+ in the cytosol. MAR02533 (EC 1.1.1.330), encoded by HSD17B12. PMID 10970790, 10970790.
- (3S)-hydroxy-eicosa-cis,cis,cis-11,14,17-trienoyl-CoA -> H2O + trans,cis,cis,cis-2,11,14,17-eicosatetraenoyl-CoA in the cytosol. MAR02535 (EC 4.2.1.134), encoded by HACD3 or HIGD2A or HACD1 or HACD4 or HACD2. PMID 10970790, 10970790.
- H+ + NADPH + trans,cis,cis,cis-2,11,14,17-eicosatetraenoyl-CoA -> (11Z,14Z,17Z)-eicosatrienoyl-CoA + NADP+ in the cytosol. MAR02537 (EC 1.3.1.93), encoded by TECR or TECRL. PMID 10970790, 10970790.
- (11Z,14Z,17Z)-eicosatrienoyl-CoA + H+ + malonyl-CoA -> 3-oxo-docosa-13,16,19-all-cis-trienoyl-CoA + CO2 + CoA in the cytosol. MAR02540 (EC 2.3.1.199), encoded by ELOVL5 or ELOVL1 or ELOVL4 or ELOVL3 or ELOVL7 or ELOVL6 or ELOVL2. PMID 10970790, 10970790.
- 3-oxo-docosa-13,16,19-all-cis-trienoyl-CoA + H+ + NADPH -> 3(S)-hydroxy-docosa-13,16,19-all-cis-trienoyl-CoA + NADP+ in the cytosol. MAR02541 (EC 1.1.1.330), encoded by HSD17B12. PMID 10970790, 10970790.
- 3(S)-hydroxy-docosa-13,16,19-all-cis-trienoyl-CoA -> H2O + trans,cis,cis,cis-2,13,16,19-docosatetraenoyl-CoA in the cytosol. MAR02542 (EC 4.2.1.134), encoded by HACD3 or HIGD2A or HACD1 or HACD4 or HACD2. PMID 10970790, 10970790.
- H+ + NADPH + trans,cis,cis,cis-2,13,16,19-docosatetraenoyl-CoA -> 13,16,19-docosatrienoyl-CoA + NADP+ in the cytosol. MAR02543 (EC 1.3.1.93), encoded by TECR or TECRL. PMID 10970790, 10970790.
- EPA + O2 -> 5(S)-HpEPE in the cytosol. MAR02544 (EC 1.13.11.34), encoded by ALOX5. PMID 10617998.
- 5(S)-HEPE + H2O <-> 5(S)-HpEPE + 2 H+ in the cytosol. MAR02545, no gene assigned. PMID 6330066.
- 5(S)-HpEPE <-> H2O + leukotriene A5 in the cytosol. MAR02549, no gene assigned. PMID 8847485.
- H2O + leukotriene A5 -> 5,12-dihydroxy-(6E)-LTB5 in the cytosol. MAR02550, no gene assigned. PMID 8847485.
- H2O + leukotriene A5 <-> leukotriene B5 in the cytosol. MAR02551 (EC 3.3.2.6), encoded by LTA4H. PMID 6330066, 6096400.
- H+ + leukotriene B5 + NADPH + O2 -> 20-hydroxy-LTB5 + H2O + NADP+ in the cytosol. MAR02553 (EC 1.14.13.30), encoded by CYP4F11 or CYP4F22 or CYP4F2 or CYP4F8 or CYP4F3. PMID 8847485.
- GSH + leukotriene A5 <-> leukotriene C5 in the cytosol. MAR02552 (EC 4.4.1.20), encoded by LTC4S. PMID 6096400, 6330066.
- H2O + leukotriene C5 <-> glutamate + leukotriene D5 in the cytosol. MAR02556 (EC 2.3.2.2), encoded by GGT5 or GGT1 or GGTLC2 or GGT7 or GGT2P or GGT6 or GGTLC3. PMID 6096400, 6330066.
- 5(S)-HEPE + NADP+ <-> 5-oxo-EPE + H+ + NADPH in the cytosol. MAR02546 (EC 1.1.1.184), encoded by DHRS4 or CBR1 or CBR3. PMID 8847485.
- 5(S)-HEPE + NADP+ <-> 5-oxo-EPE + H+ + NADPH in the peroxisome. MAR02548 (EC 1.1.1.184), encoded by DHRS4 or CBR1 or CBR3. PMID 8847485.
- H+ + leukotriene B5 + NADPH + O2 -> 20-hydroxy-LTB5 + H2O + NADP+ in the endoplasmic reticulum. MAR02555 (EC 1.14.13.30), encoded by CYP4F11 or CYP4F22 or CYP4F2 or CYP4F8 or CYP4F3. PMID 8847485.
- EPA + O2 -> 15(R)-HpEPE in the cytosol. MAR02557 (EC 1.14.99.1), encoded by PTGS2 or PTGS1. PMID 11034610.
- 15(R)-HpEPE -> 15(S)-HpEPE in the cytosol. MAR02558, no gene assigned. Closed in the default model.
- 15(R)-HEPE + H2O <-> 15(R)-HpEPE + 2 H+ in the cytosol. MAR02560, no gene assigned.
- 15(S)-HEPE + H2O -> 15(S)-HpEPE + 2 H+ in the cytosol. MAR02559, no gene assigned. PMID 11034610. Closed in the default model.
- 15(R)-HEPE + O2 -> 5(S),6(S)-epoxy-15(R)-HEPE + H2O in the cytosol. MAR02561 (EC 1.13.11.34), encoded by ALOX5.
- 5(S),6(S)-epoxy-15(R)-HEPE + H2O -> 15-epi-lipoxin B5 in the cytosol. MAR02562 (EC 3.3.2.9, 3.3.2.10), encoded by EPHX2 or EPHX1. PMID 11034610.
- 5(S),6(S)-epoxy-15(R)-HEPE + H2O -> 15-epi-lipoxin A5 in the cytosol. MAR02563 (EC 3.3.2.9, 3.3.2.10), encoded by EPHX2 or EPHX1. PMID 11034610.
- EPA + O2 -> 5(S)-HpEPE in the nucleus. MAR02565 (EC 1.13.11.34), encoded by ALOX5. PMID 10617998.
- EPA + O2 -> 15(R)-HpEPE in the nucleus. MAR02566 (EC 1.14.99.1), encoded by PTGS2 or PTGS1. PMID 11034610.
- 15(R)-HEPE + H2O <-> 15(R)-HpEPE + 2 H+ in the nucleus. MAR02567, no gene assigned.
- 15(R)-HEPE + O2 -> 5(S),6(S)-epoxy-15(R)-HEPE + H2O in the nucleus. MAR02568 (EC 1.13.11.34), encoded by ALOX5. PMID 11034610.
- EPA + O2 -> 15(R)-HpEPE in the endoplasmic reticulum. MAR02570 (EC 1.14.99.1), encoded by PTGS2 or PTGS1. PMID 11034610.
- 15(R)-HEPE + H2O <-> 15(R)-HpEPE + 2 H+ in the endoplasmic reticulum. MAR02571, no gene assigned.
- 15(R)-HEPE + O2 -> 5(S),6(S)-epoxy-15(R)-HEPE + H2O in the endoplasmic reticulum. MAR02572 (EC 1.13.11.34), encoded by ALOX5. PMID 11034610.
- 5(S),6(S)-epoxy-15(R)-HEPE + H2O -> 15-epi-lipoxin A5 in the endoplasmic reticulum. MAR02573 (EC 3.3.2.9, 3.3.2.10), encoded by EPHX2 or EPHX1. PMID 11034610.
- 5(S),6(S)-epoxy-15(R)-HEPE + H2O -> 15-epi-lipoxin B5 in the endoplasmic reticulum. MAR02574 (EC 3.3.2.9, 3.3.2.10), encoded by EPHX2 or EPHX1. PMID 11034610.
- EPA + O2 -> 15(R)-HpEPE in the peroxisome. MAR02576 (EC 1.14.99.1), encoded by PTGS2 or PTGS1. PMID 11034610.
- 15(R)-HEPE + H2O <-> 15(R)-HpEPE + 2 H+ in the peroxisome. MAR02577, no gene assigned.
- 15(R)-HEPE + O2 -> 5(S),6(S)-epoxy-15(R)-HEPE + H2O in the peroxisome. MAR02578 (EC 1.13.11.34), encoded by ALOX5.
- 5(S),6(S)-epoxy-15(R)-HEPE + H2O -> 15-epi-lipoxin A5 in the peroxisome. MAR02579 (EC 3.3.2.9, 3.3.2.10), encoded by EPHX2 or EPHX1. PMID 11034610.
- 5(S),6(S)-epoxy-15(R)-HEPE + H2O -> 15-epi-lipoxin B5 in the peroxisome. MAR02580 (EC 3.3.2.9, 3.3.2.10), encoded by EPHX2 or EPHX1. PMID 11034610.
- EPA + H+ + NADPH + 2 O2 -> H2O + NADP+ + PGH3 in the cytosol. MAR02581 (EC 1.14.99.1), encoded by PTGS2 or PTGS1 or TBCB.
- PGH3 <-> prostaglandin E3 in the cytosol. MAR02583 (EC 5.3.99.3), encoded by PTGES3 or PTGES2 or PTGES. PMID 12234478.
- EPA + H+ + NADPH + 2 O2 -> H2O + NADP+ + PGH3 in the nucleus. MAR02582 (EC 1.14.99.1), encoded by PTGS2 or PTGS1 or TBCB.
- PGH3 <-> prostaglandin E3 in the nucleus. MAR02584 (EC 5.3.99.3), encoded by PTGES3 or PTGES2 or PTGES. PMID 12234478.
- (18R)-HEPE + O2 -> 5,6-epoxy,(18R)-HEPE + H2O in the cytosol. MAR02586 (EC 1.13.11.34), encoded by ALOX5.
- 5,12,18R-TriHEPE <-> 5,6-epoxy,(18R)-HEPE + H2O in the cytosol. MAR02587, no gene assigned. PMID 11034610.
- (18R)-hydroxy-(5Z,8Z,11Z,14Z,16E)-eicosapentaenoic acid + O2 <-> 5,6-epoxy,(18R)-HEPE + H2O in the cytosol. MAR02588 (EC 1.13.11.34), encoded by ALOX5. PMID 11034610.

Genes: FADS2, FADS1, FADS3, ELOVL5, ELOVL1, ELOVL4, ELOVL3, ELOVL7, ELOVL6, ELOVL2, HSD17B12, HACD3, HIGD2A, HACD1, HACD4, HACD2, TECR, TECRL, ACOX3, ACOX1, HADHA, EHHADH, ECI1, ECI2, ACAA1, HSD17B4, MYO5B, ALOX5, DHRS4, CBR1, CBR3, LTA4H, LTC4S, CYP4F11, CYP4F22, CYP4F2, CYP4F8, CYP4F3, GGT5, GGT1, GGTLC2, GGT7, GGT2P, GGT6, GGTLC3, PTGS2, PTGS1, EPHX2, EPHX1, TBCB, PTGES3, PTGES2, PTGES

Subsystem: Omega-3 fatty acid metabolism